Phenylalanine metabolism in an organism or community that the file does not name
Subsystem of iAN1128_sucrose (SBGlab/PROMICON), a genome-scale metabolic model of an organism or community that the file does not name. It holds 6 reactions and 12 genes.
The model file names no subsystems; reactions are grouped by the subsystem or pathway that their identifiers have in BiGG, VMH, KEGG or MetaCyc, so a group may be only a fragment of its pathway.

1. (S)-3-hydroxyacyl-CoANAD+ oxidoreductase (R06941)
   NAD + (3S)-3-Hydroxyadipyl-CoA <=> NADH + 3-Oxoadipyl-CoA + H  (cytosol)
   Genes: RPA4748

2. Succinyl-CoAacetyl-CoA C-acyltransferase (R00829)
   Acetyl-CoA + Succinyl-CoA <=> CoA + 3-Oxoadipyl-CoA  (cytosol)
   Genes: RPA0513

3. L-Phenylalanine2-oxoglutarate aminotransferase (R00694)
   L-Phenylalanine + 2-Oxoglutarate <=> Phenylpyruvate + L-Glutamate  (cytosol)
   Genes: RPA4331 or RPA4439

4. Phenylpyruvateoxygen oxidoreductase (hydroxylating,decarboxylating) (R01372)
   Phenylpyruvate + Oxygen => 2-Hydroxyphenylacetate + CO2  (cytosol)
   Genes: RPA0005

5. 2-phenylacetamide amidohydrolase (R02540)
   2-Phenylacetamide + H2O <=> Phenylaceticacid + NH3  (cytosol)
   Genes: RPA1700 or RPA1734 or RPA3440 or RPA3628

6. PhenylacetateCoA ligase (R02539)
   ATP + CoA + Phenylaceticacid => Diphosphate + AMP + Phenylacetyl-CoA  (cytosol)
   Genes: RPA1229 or RPA1429 or RPA1723

Genes: RPA4748, RPA4331, RPA4439, RPA0005, RPA1229, RPA1429, RPA1723, RPA0513, RPA1700, RPA1734, RPA3440, RPA3628